One subsystem of AGORA2 Salmonella enterica subsp enterica serovar Enteritidis str 50 3079, a genome-scale metabolic model of Salmonella enterica subsp enterica serovar Enteritidis str 50 3079, version 2.01: 30 reactions and 24 genes.

reaction | equation | compartment | EC | gene rule | PMID
3-deoxy-D-manno-octulosonic-acid 8-phosphate synthease, reversible | D-Arabinose 5-phosphate + H2O + Phosphoenolpyruvate <-> 3-Deoxy-D-manno-octulosonate 8-phosphate + phosphate | cytosol | 2.5.1.55 | SEEE3079_RS45845 | -
3-deoxy-manno-octulosonate-8-phosphatase | H2O + 3-Deoxy-D-manno-octulosonate 8-phosphate -> 3-Deoxy-D-manno-2-octulosonate + phosphate | cytosol | 3.1.3.45 | SEEE3079_RS26325 | -
3-deoxy-manno-octulosonate cytidylyltransferase | CTP + 3-Deoxy-D-manno-2-octulosonate -> CMP-3-deoxy-D-manno-octulosonate + Diphosphate | cytosol | 2.7.7.38 | SEEE3079_RS44050 | -
3-deoxy-D-manno-octulosonic acid transferase | CMP-3-deoxy-D-manno-octulosonate + KDO-lipid IV(A) <-> CMP + H+ + KDO(2)-lipid IV(A) | cytosol | 2.4.99.13 | - | -
Endotoxin Synthesis (lauroyl transferase) | Dodecanoyl-ACP (n-C12:0ACP) + KDO(2)-lipid IV(A) -> acyl carrier protein + KDO(2)-lipid IV(A) with laurate | cytosol | 2.3.1.- | SEEE3079_RS33855 or SEEE3079_RS33010 or SEEE3079_RS45165 | -
Endotoxin Synthesis (myristoyl transferase) | KDO(2)-lipid IV(A) with laurate + Myristoyl-ACP (n-C14:0ACP) -> acyl carrier protein + KDO(2)-lipid (A) | cytosol | 2.3.1.- | - | -
heptosyltransferase I (LPS core synthesis) | ADP-L-glycero-D-manno-heptose + KDO(2)-lipid (A) -> ADP + H+ + heptosyl-kdo2-lipidA | cytosol | 2.4.1.- | SEEE3079_RS29730 | -
heptosyltransferase II (LPS core synthesis) | ADP-L-glycero-D-manno-heptose + heptosyl-kdo2-lipidA -> ADP + H+ + heptosyl-heptosyl-kdo2-lipidA | cytosol | 2.4.1.- | SEEE3079_RS29725 | -
LPS heptose kinase I (LPS core synthesis) | ATP + heptosyl-heptosyl-kdo2-lipidA -> ADP + H+ + phospho-heptosyl-heptosyl-kdo2-lipidA | cytosol | 2.7.1.166 | SEEE3079_RS29775 | -
heptosyltransferase III (LPS core synthesis) | ADP-L-glycero-D-manno-heptose + phospho-heptosyl-heptosyl-kdo2-lipidA -> ADP + H+ + heptosyl-phospho-heptosyl-heptosyl-kdo2-lipidA | cytosol | 2.4.1.- | SEEE3079_RS29785 | -
LPS heptose kinase II (LPS core synthesis) | ATP + heptosyl-phospho-heptosyl-heptosyl-kdo2-lipidA -> ADP + H+ + phospho-heptosyl-phospho-heptosyl-heptosyl-kdo2-lipidA | cytosol | 2.7.1.167 | SEEE3079_RS29750 | -
3-deoxy-D-manno-octulosonic acid transferase III (LPS core biosynthesis) | CMP-3-deoxy-D-manno-octulosonate + phospho-heptosyl-phospho-heptosyl-heptosyl-kdo2-lipidA -> CMP + H+ + kdo-phospho-heptosyl-phospho-heptosyl-heptosyl-kdo2-lipidA | cytosol | 2.4.99.12 | SEEE3079_RS29745 | -
rhamnosyltransferase I (LPS core biosynthesis) | dTDP-L-rhamnose + kdo-phospho-heptosyl-phospho-heptosyl-heptosyl-kdo2-lipidA -> dTDP + H+ + inner core oligosaccharide lipid A (E coli) | cytosol | 2.4.1.- | - | -
glucosyltransferase I (LPS core synthesis) | inner core oligosaccharide lipid A (E coli) + UDPglucose -> glucosyl-inner core oligosaccharide lipid A + H+ + UDP | cytosol | 2.4.1.- | SEEE3079_RS29780 | -
galactosyltransferase I (LPS core synthesis) | glucosyl-inner core oligosaccharide lipid A + UDPglucose -> galactosyl-glucosyl-inner core oligosaccharide lipid A + H+ + UDP | cytosol | 2.4.1.- | SEEE3079_RS29765 | -
glucosyltransferase II (LPS core synthesis) | galactosyl-glucosyl-inner core oligosaccharide lipid A + UDPglucose -> glucosyl-galactosyl-glucosyl-inner core oligosaccharide lipid A + H+ + UDP | cytosol | 2.4.1.- | SEEE3079_RS48165 | -
glucosyltransferase III (LPS core synthesis) | glucosyl-galactosyl-glucosyl-inner core oligosaccharide lipid A + UDPglucose -> glucosyl-glucosyl-galactosyl-glucosyl-inner core oligosaccharide lipid A + H+ + UDP | cytosol | 2.4.1.- | - | -
heptosyltransferase IV (LPS core synthesis) | ADP-L-glycero-D-manno-heptose + glucosyl-glucosyl-galactosyl-glucosyl-inner core oligosaccharide lipid A -> ADP + core oligosaccharide lipid A + H+ | cytosol | 2.4.1.56 | SEEE3079_RS29740 | -
3-deoxy-D-manno-octulosonic acid transferase | CMP-3-deoxy-D-manno-octulosonate + 2,3,23-Tetrakis(beta-hydroxymyristoyl)-D-glucosaminyl-1,6-beta-D-glucosamine 1,4-bisphosphate -> CMP + H+ + KDO-lipid IV(A) | cytosol | 2.4.99.12 | - | -
sedoheptulose 7-phosphate isomerase (reversible) | Sedoheptulose 7-phosphate <-> D-Glycero-D-manno-heptose 7-phosphate | cytosol | 5.3.1.- | - | -
D-glycero-D-manno-heptose 7-phosphate kinase | ATP + D-Glycero-D-manno-heptose 7-phosphate -> ADP + D-Glycero-D-manno-heptose 1,7-bisphosphate + H+ | cytosol | 2.7.1.167, 2.7.7.70 | - | -
D-glycero-D-manno-heptose 1,7-bisphosphate phosphatase | D-Glycero-D-manno-heptose 1,7-bisphosphate + H2O -> D-Glycero-D-manno-heptose 1-phosphate + phosphate | cytosol | 3.1.3.82, 3.1.3.83 | SEEE3079_RS27205 | -
D-glycero-D-manno-hepose 1-phosphate adenyltransferase | ATP + D-Glycero-D-manno-heptose 1-phosphate + H+ -> ADP-D-glycero-D-manno-heptose + Diphosphate | cytosol | 2.7.1.167, 2.7.7.70 | - | -
ADP-D-glycero-D-manno-heptose epimerase | ADP-D-glycero-D-manno-heptose -> ADP-L-glycero-D-manno-heptose | cytosol | 5.1.3.20 | SEEE3079_RS29720 | -
dTDP-4-dehydrorhamnose reductase, reversible | dTDP-4-dehydro-6-deoxy-L-mannose(2-) + H+ + NADPH <-> dTDP-L-rhamnose + NADP+ | cytosol | 1.1.1.133 | SEEE3079_RS27730 | -
UDP-3-O-acetylglucosamine deacetylase | H2O + UDP-3-O-(3-hydroxytetradecanoyl)-N-acetylglucosamine -> Acetate + UDP-3-O-(3-hydroxytetradecanoyl)-D-glucosamine | cytosol | 3.5.1.108 | SEEE3079_RS42120 | -
UDP-3-O-(3-hydroxymyristoyl)glucosamine acyltransferase | (R)-3-Hydroxytetradecanoyl-[acyl-carrier protein] + UDP-3-O-(3-hydroxytetradecanoyl)-D-glucosamine -> acyl carrier protein + H+ + UDP-2,3-bis(3-hydroxytetradecanoyl)glucosamine | cytosol | 2.3.1.191 | SEEE3079_RS27095 | -
Lipid A disaccaride synthase | 2,3-Bis(3-hydroxytetradecanoyl)-beta-D-glucosaminyl 1-phosphate + UDP-2,3-bis(3-hydroxytetradecanoyl)glucosamine -> H+ + Lipid A Disaccharide + UDP | cytosol | 2.4.1.182 | SEEE3079_RS27110 | -
Tetraacyldisaccharide 4kinase | ATP + Lipid A Disaccharide -> ADP + H+ + 2,3,23-Tetrakis(beta-hydroxymyristoyl)-D-glucosaminyl-1,6-beta-D-glucosamine 1,4-bisphosphate | cytosol | 2.7.1.130 | SEEE3079_RS44035 | -
UDP-sugar hydrolase | H2O + UDP-2,3-bis(3-hydroxytetradecanoyl)glucosamine -> 2 H+ + 2,3-Bis(3-hydroxytetradecanoyl)-beta-D-glucosaminyl 1-phosphate + UMP | cytosol | 3.6.1.45 | SEEE3079_RS41355 | -

Genes: SEEE3079_RS29720, SEEE3079_RS33855, SEEE3079_RS33010, SEEE3079_RS45165, SEEE3079_RS29765, SEEE3079_RS29780, SEEE3079_RS48165, SEEE3079_RS27205, SEEE3079_RS29775, SEEE3079_RS29750, SEEE3079_RS29730, SEEE3079_RS29725, SEEE3079_RS29785, SEEE3079_RS29740, SEEE3079_RS44050, SEEE3079_RS26325, SEEE3079_RS45845, SEEE3079_RS27110, SEEE3079_RS29745, SEEE3079_RS27730, SEEE3079_RS44035, SEEE3079_RS27095, SEEE3079_RS42120, SEEE3079_RS41355

Subsystem: Lipopolysaccharide biosynthesis